One subsystem of Path2Models BMID000000141938, a genome-scale metabolic model of Parvibaculum lavamentivorans (strain DS-1 / DSM 13023 / NCIMB 13966): 1 reaction and 1 gene.
The model assigns no subsystems; reactions are grouped by the KEGG pathway of their KEGG reaction, so a group may be only a fragment of its pathway. Arrows are two-way because the pipeline did not curate directions.

1. 1-Acyl-glycerone-3-phosphate:long-chain-alcohol O-3-phospho-2-oxopropanyltransferase, EC 2.5.1.26
   1-acylglycerone 3-phosphate + fatty alcohol <-> Long-chain acid anion + O-alkylglycerone phosphate  (intracellular)
   Genes: Plav_1669

Subsystem: Ether lipid metabolism